Nicotinate and nicotinamide metabolism in Lachnospira eligens ATCC 27750
Subsystem of . (ModelSEED/MicrobiomeNotebooks), a genome-scale metabolic model of Lachnospira eligens ATCC 27750. It holds 16 reactions and 11 genes.
The model file names no subsystems; reactions are grouped by the subsystem or pathway that their identifiers have in BiGG, VMH, KEGG or MetaCyc, so a group may be only a fragment of its pathway.

- Phosphate + N-Ribosylnicotinamide <=> H+ + Nicotinamide + Ribose 1-phosphate in the cytosol. N-Ribosylnicotinamide:orthophosphate ribosyltransferase (EC 2.4.2.1), encoded by OIBLLI_02625.
- Phosphate + Nicotinate D-ribonucleoside <=> H+ + Niacin + Ribose 1-phosphate in the cytosol. Nicotinate D-ribonucleoside:orthophosphate ribosyltransferase (EC 2.4.2.1), encoded by OIBLLI_02625.
- H2O + ATP + PRPP + Niacin => ADP + Phosphate + PPi + H+ + Nicotinate ribonucleotide in the cytosol. nicotinic acid mononucleotide pyrophosphorylase (EC 2.4.2.11, 6.3.4.21), encoded by OIBLLI_06495.
- H2O + Nicotinate ribonucleotide => Phosphate + Nicotinate D-ribonucleoside in the cytosol. Nicotinate D-ribonucleotide phosphohydrolase (EC 3.1.3.5), encoded by OIBLLI_06250.
- H2O + Nicotinamide ribonucleotide <=> NH3 + Nicotinate ribonucleotide in the cytosol. Nicotinamide-D-ribonucleotide amidohydrolase (EC 3.5.1.42), encoded by OIBLLI_01830.
- ATP + Nicotinate ribonucleotide <=> PPi + Deamido-NAD in the cytosol. ATP:nicotinamide-nucleotide adenylyltransferase (EC 2.7.7.1, 2.7.7.18), encoded by OIBLLI_02390.
- H2O + ATP + L-Glutamine + Deamido-NAD => NAD + PPi + AMP + L-Glutamate + 2 H+ in the cytosol. Deamido-NAD+:L-glutamine amido-ligase (AMP-forming) (EC 6.3.5.1), encoded by OIBLLI_00980.
- ATP + NH3 + Deamido-NAD => NAD + PPi + AMP + 2 H+ in the cytosol. deamido-NAD+:ammonia ligase (AMP-forming) (EC 6.3.1.5, 6.3.5.1), encoded by OIBLLI_00980.
- PPi + Nicotinate ribonucleotide <=> PRPP + Niacin in the cytosol. Nicotinate D-ribonucleotide:diphosphate phosphoribosyltransferase (EC 2.4.2.11), encoded by OIBLLI_06495.
- H+ + PRPP + Quinolinate => CO2 + PPi + Nicotinate ribonucleotide in the cytosol. Nicotinate-nucleotide:pyrophosphate phosphoribosyltransferase (carboxylating) (EC 2.4.2.19), encoded by OIBLLI_00295.
- H2O + NAD => AMP + 2 H+ + Nicotinamide ribonucleotide in the cytosol. NAD+ phosphohydrolase (EC 3.6.1.22, 3.6.1.9), encoded by OIBLLI_07680.
- ATP + Nicotinamide ribonucleotide => NAD + PPi in the cytosol. ATP:nicotinamide-nucleotide adenylyltransferase (EC 2.7.7.1, 2.7.7.18), encoded by OIBLLI_02390.
- ATP + NAD <=> NADP + ADP + H+ in the cytosol. ATP:NAD+ 2'-phosphotransferase (EC 2.7.1.23), encoded by OIBLLI_02035.
- O2 + L-Aspartate => H2O2 + H+ + Iminoaspartate in the cytosol. L-aspartate:oxygen oxidoreductase (EC 1.4.3.16), encoded by OIBLLI_00290.
- Glycerone-phosphate + Iminoaspartate => 2 H2O + Phosphate + Quinolinate in the cytosol. glycerone phosphate:iminosuccinate alkyltransferase (cyclizing) (EC 2.5.1.72), encoded by OIBLLI_00285.
- NADP + L-Aspartate => NADPH + 2 H+ + Iminoaspartate in the cytosol. L-aspartate:NADP+ oxidoreductase (deaminating) (EC 1.4.1.21), no gene assigned.

Genes: OIBLLI_00285, OIBLLI_06250, OIBLLI_00980, OIBLLI_01830, OIBLLI_00295, OIBLLI_02390, OIBLLI_02625, OIBLLI_06495, OIBLLI_07680, OIBLLI_02035, OIBLLI_00290